Fatty acid oxidation in Acinetobacter baumannii NIPH 410
Subsystem of AGORA2 Acinetobacter baumannii NIPH 410, a genome-scale metabolic model of Acinetobacter baumannii NIPH 410, version 2.01. It holds 8 reactions and 9 genes.

1. acetyl-CoA C-acyltransferase (butanoyl-CoA) (r), EC 2.3.1.16
   Acetyl-CoA + Butanoyl-CoA <=> 3-Oxohexanoyl-CoA + Coenzyme A  (cytosol)
   Genes: (F910_RS08660 or F910_RS22620 or F910_RS13630 or F910_RS15200) or (F910_RS17240 or F910_RS15200 or F910_RS13630 or F910_RS14375 or F910_RS08660 or F910_RS22620 or F910_RS14565)

2. acetyl-CoA C-acyltransferase (hexanoyl-CoA) (r), EC 2.3.1.16
   Acetyl-CoA + Hexanoyl-CoA (n-C6:0CoA) <=> 3-Oxooctanoyl-CoA + Coenzyme A  (cytosol)
   Genes: F910_RS08660 or F910_RS22620 or F910_RS13630 or F910_RS15200

3. acetyl-CoA C-acyltransferase (octanoyl-CoA) (r), EC 2.3.1.16
   Acetyl-CoA + Octanoyl-CoA (n-C8:0CoA) <=> 3-Oxodecanoyl-CoA + Coenzyme A  (cytosol)
   Genes: F910_RS15200 or F910_RS13630 or F910_RS08660 or F910_RS22620

4. acetyl-CoA C-acyltransferase (decanoyl-CoA) (r), EC 2.3.1.16
   Acetyl-CoA + Decanoyl-CoA (n-C10:0CoA) <=> 3-Oxododecanoyl-CoA + Coenzyme A  (cytosol)
   Genes: F910_RS13630 or F910_RS08660 or F910_RS22620 or F910_RS15200

5. acetyl-CoA C-acyltransferase (dodecanoyl-CoA) (r), EC 2.3.1.16
   Acetyl-CoA + Dodecanoyl-CoA (n-C12:0CoA) <=> 3-Oxotetradecanoyl-CoA + Coenzyme A  (cytosol)
   Genes: F910_RS08660 or F910_RS22620 or F910_RS13630 or F910_RS15200

6. acetyl-CoA C-acyltransferase (tetradecanoyl-CoA) (r), EC 2.3.1.16
   Acetyl-CoA + Tetradecanoyl-CoA (n-C14:0CoA) <=> 3-oxopalmitoyl-CoA(4-) + Coenzyme A  (cytosol)
   Genes: F910_RS22620 or F910_RS08660 or F910_RS13630 or F910_RS15200

7. Acetyl Coenzyme A Acp Transacylase, EC 2.3.1.38
   acyl carrier protein + Acetyl-CoA <=> Acetyl-ACP + Coenzyme A  (cytosol)
   Genes: unknown gene and F910_RS18135

8. Malonyl Coenzyme A-Acp Transacylase, EC 2.3.1.85
   acyl carrier protein + Malonyl-CoA <=> Coenzyme A + Malonyl-[acyl-carrier protein]  (cytosol)
   Genes: F910_RS20290

Genes: F910_RS08660, F910_RS22620, F910_RS13630, F910_RS15200, F910_RS17240, F910_RS14375, F910_RS14565, F910_RS18135, F910_RS20290